Glycine, serine and threonine metabolism in Streptomyces coelicolor A3(2)
Subsystem of Sco-GEM (hongzhonglu/AlphaGEM), a genome-scale metabolic model of Streptomyces coelicolor A3(2). It holds 17 reactions and 10 genes.
The model file names no subsystems; reactions are grouped by the subsystem or pathway that their identifiers have in BiGG, VMH, KEGG or MetaCyc, so a group may be only a fragment of its pathway.

1. L-2,4-diaminobutyrate decarboxylase, EC 4.1.1.86
   H+ + L-2,4-Diaminobutanoate => CO2 + propane-1,3-diamine  (cytoplasm)
   Genes: SCO2017

2. 5-aminolevulinate synthase, EC 2.3.1.37
   Glycine + H+ + Succinyl-CoA <=> 5-Amino-4-oxopentanoate + CO2 + Coenzyme A  (cytoplasm)

3. betaine-aldehyde dehydrogenase, EC 1.2.1.8
   Betaine aldehyde + H2O + Nicotinamide adenine dinucleotide => Glycine betaine + 2 H+ + Nicotinamide adenine dinucleotide - reduced  (cytoplasm)
   Genes: gbsA [SCO4828] or SCO5657 or SCO5666

4. betaine aldehyde:oxygen oxidoreductase, EC 1.1.3.17
   Betaine aldehyde + H2O + O2 => Glycine betaine + Hydrogen peroxide + H+  (cytoplasm)

5. L-2,4-diaminobutyrate acetyltransferase, EC 2.3.1.178
   L-2,4-Diaminobutanoate + Acetyl-CoA <=> Coenzyme A + N4-acetyl-L-2.4-diaminobutanoate  (cytoplasm)
   Genes: ectA [SCO1864]

6. DABA aminotransferase, EC 2.6.1.76
   L-2,4-Diaminobutanoate + 2-Oxoglutarate + H+ <=> L-Aspartate 4-semialdehyde + L-Glutamate  (cytoplasm)
   Genes: ectB [SCO1865] or SCO5799

7. L-ectoine synthase, EC 4.2.1.108
   L-ectoine + H2O + H+ => N4-acetyl-L-2.4-diaminobutanoate  (cytoplasm)
   Genes: ectC [SCO1866]

8. Glycine dehydrogenase (decarboxylating), EC 1.4.4.2
   Glycine + Lipoylprotein => S-Aminomethyldihydrolipoylprotein + CO2  (cytoplasm)
   Genes: gcvP [SCO1378]

9. Phosphatidylserine syntase (n-C15:0), EC 2.7.8.8
   CDP-1,2-dipentadecanoylglycerol + L-Serine => CMP + H+ + phosphatidylserine (dipentadecanoyl, n-C15:0)  (cytoplasm)
   Genes: SCO6467

10. Phosphatidylserine syntase (n-C17:0), EC 2.7.8.8
   CDP-1,2-diheptadecanoylglycerol + L-Serine => CMP + H+ + phosphatidylserine (diheptadecanoyl, n-C17:0)  (cytoplasm)
   Genes: SCO6467

11. Phosphatidylserine syntase (ante-iso-C15:0), EC 2.7.8.8
   CDP-1,2-diante-isopentadecanoylglycerol + L-Serine => CMP + H+ + phosphatidylserine (diante-isopentadecanoyl, ante-iso-C15:0)  (cytoplasm)
   Genes: SCO6467

12. Phosphatidylserine syntase (ante-iso-C17:0), EC 2.7.8.8
   CDP-1,2-diante-isoheptadecanoylglycerol + L-Serine => CMP + H+ + phosphatidylserine (diante-isoheptadecanoyl, ante-iso-C17:0)  (cytoplasm)
   Genes: SCO6467

13. Phosphatidylserine syntase (iso-C14:0), EC 2.7.8.8
   CDP-1,2-diisotetradecanoylglycerol + L-Serine => CMP + H+ + phosphatidylserine (diisotetradecanoyl, iso-C14:0)  (cytoplasm)
   Genes: SCO6467

14. Phosphatidylserine syntase (iso-C15:0), EC 2.7.8.8
   CDP-1,2-diisopentadecanoylglycerol + L-Serine => CMP + H+ + phosphatidylserine (diisopentadecanoyl, iso-C15:0)  (cytoplasm)
   Genes: SCO6467

15. Phosphatidylserine syntase (iso-C16:0), EC 2.7.8.8
   CDP-1,2-diisohexadecanoylglycerol + L-Serine => CMP + H+ + phosphatidylserine (diisohexadecanoyl, iso-C16:0)  (cytoplasm)
   Genes: SCO6467

16. Phosphatidylserine syntase (iso-C17:0), EC 2.7.8.8
   CDP-1,2-diisoheptadecanoylglycerol + L-Serine => CMP + H+ + phosphatidylserine (diisoheptadecanoyl, iso-C17:0)  (cytoplasm)
   Genes: SCO6467

17. Phosphatidylserine syntase (iso-C18:0), EC 2.7.8.8
   CDP-1,2-diisooctadecanoylglycerol + L-Serine => CMP + H+ + phosphatidylserine (diisooctadecanoyl, iso-C18:0)  (cytoplasm)
   Genes: SCO6467

Genes: SCO2017, gbsA, SCO5657, SCO5666, ectA, ectB, SCO5799, ectC, gcvP, SCO6467